One subsystem of JX_bin_31_pep (JianfengLiu1/Biohydrogen_GEMs_iMeta), a genome-scale metabolic model of an organism or community that the file does not name: 5 reactions and 3 genes.
The model file names no subsystems; reactions are grouped by the subsystem or pathway that their identifiers have in BiGG, VMH, KEGG or MetaCyc, so a group may be only a fragment of its pathway.

- 5,6-dihydrouracil + H2O → N-Carbamoyl-beta-alanine + H+ in the cytosol. Dihydropyrimidinase (5,6-dihydrouracil) (EC 3.5.2.2), encoded by JX_bin_31_GM000527.
- 5,6-Dihydrothymine + H2O → 3-Ureidoisobutyrate + H+ in the cytosol. Dihydropyrimidinase (dihydrothymine) (EC 3.5.2.2), encoded by JX_bin_31_GM000205 or JX_bin_31_GM000527.
- 3-Ureidoisobutyrate + H2O + 2 H+ → D-3-Amino-isobutanoate + CO2 + Ammonium in the cytosol. Beta-ureidopropionase (D-3-amino-isobutanoate forming), encoded by JX_bin_31_GM000088.
- 5,6-dihydrouracil + NADP+ ⇌ H+ + NADPH + Uracil in the cytosol. Dihydrouracil dehydrogenase (NADP) (EC 1.3.1.2), no gene assigned.
- 5,6-Dihydrothymine + NADP+ ⇌ H+ + NADPH + Thymine in the cytosol. Dihydrothymin dehydrogenase (NADP) (EC 1.3.1.2), no gene assigned.

Subsystem: Pyrimidine catabolism